Aminoacyl-tRNA biosynthesis - Thermoanaerobacter sp. X513
KEGG pathway thx00970
Organism: Thermoanaerobacter sp. X513 (Prokaryotes > Bacteria > Clostridia > Thermoanaerobacter)
Derived from the reference map by orthology, which does not show that the pathway is active here.
Class: Genetic Information Processing > Translation

Reactions:
* L-Tyrosine => L-Tyrosyl-tRNA(Tyr). ATP + L-Tyrosine + tRNA(Tyr) <=> AMP + Diphosphate + L-Tyrosyl-tRNA(Tyr) (R02918, EC 6.1.1.1). Catalysed by tyrosyl-tRNA synthetase: Thet_2386.
* L-Alanine => L-Alanyl-tRNA. ATP + L-Alanine + tRNA(Ala) <=> AMP + Diphosphate + L-Alanyl-tRNA (R03038, EC 6.1.1.7). Catalysed by alanyl-tRNA synthetase: Thet_1414.
* L-Arginine => L-Arginyl-tRNA(Arg). ATP + L-Arginine + tRNA(Arg) <=> AMP + Diphosphate + L-Arginyl-tRNA(Arg) (R03646, EC 6.1.1.19). Catalysed by arginyl-tRNA synthetase: Thet_2314.
* L-Asparaginyl-tRNA(Asn) => L-Aspartyl-tRNA(Asn). L-Asparaginyl-tRNA(Asn) + L-Glutamate + Orthophosphate + ADP <=> L-Aspartyl-tRNA(Asn) + L-Glutamine + ATP + H2O (R04212, EC 6.3.5.6). Catalysed by aspartyl-tRNA(Asn)/glutamyl-tRNA(Gln) amidotransferase subunit A: Thet_0593; aspartyl-tRNA(Asn)/glutamyl-tRNA(Gln) amidotransferase subunit B: Thet_0594; aspartyl-tRNA(Asn)/glutamyl-tRNA(Gln) amidotransferase subunit C: Thet_0592.
* L-Cysteine => L-Cysteinyl-tRNA(Cys). ATP + L-Cysteine + tRNA(Cys) <=> AMP + Diphosphate + L-Cysteinyl-tRNA(Cys) (R03650, EC 6.1.1.16). Catalysed by cysteinyl-tRNA synthetase: Thet_2070.
* L-Glutamate => L-Glutamyl-tRNA(Gln). ATP + L-Glutamate + tRNA(Gln) <=> AMP + Diphosphate + L-Glutamyl-tRNA(Gln) (R03651, EC 6.1.1.24). Catalysed by nondiscriminating glutamyl-tRNA synthetase: Thet_2072.
* Glutaminyl-tRNA => L-Glutamyl-tRNA(Gln). Glutaminyl-tRNA + L-Glutamate + Orthophosphate + ADP <=> L-Glutamyl-tRNA(Gln) + L-Glutamine + ATP + H2O (R03905, EC 6.3.5.7). Catalysed by aspartyl-tRNA(Asn)/glutamyl-tRNA(Gln) amidotransferase subunit A: Thet_0593; aspartyl-tRNA(Asn)/glutamyl-tRNA(Gln) amidotransferase subunit B: Thet_0594; aspartyl-tRNA(Asn)/glutamyl-tRNA(Gln) amidotransferase subunit C: Thet_0592.
* Glycine => Glycyl-tRNA(Gly). ATP + Glycine + tRNA(Gly) <=> AMP + Diphosphate + Glycyl-tRNA(Gly) (R03654, EC 6.1.1.14). Catalysed by glycyl-tRNA synthetase: Thet_1558.
* L-Histidine => L-Histidyl-tRNA(His). ATP + L-Histidine + tRNA(His) <=> AMP + Diphosphate + L-Histidyl-tRNA(His) (R03655, EC 6.1.1.21). Catalysed by histidyl-tRNA synthetase: Thet_1431.
* L-Isoleucine => L-Isoleucyl-tRNA(Ile). ATP + L-Isoleucine + tRNA(Ile) <=> AMP + Diphosphate + L-Isoleucyl-tRNA(Ile) (R03656, EC 6.1.1.5). Catalysed by isoleucyl-tRNA synthetase: Thet_1051.
* L-Leucine => L-Leucyl-tRNA. ATP + L-Leucine + tRNA(Leu) <=> AMP + Diphosphate + L-Leucyl-tRNA (R03657, EC 6.1.1.4). Catalysed by leucyl-tRNA synthetase: Thet_0297.
* L-Lysine => L-Lysyl-tRNA. ATP + L-Lysine + tRNA(Lys) <=> AMP + Diphosphate + L-Lysyl-tRNA (R03658, EC 6.1.1.6). Catalysed by lysyl-tRNA synthetase, class II: Thet_2106.
* L-Methionine => L-Methionyl-tRNA. ATP + L-Methionine + tRNA(Met) <=> AMP + Diphosphate + L-Methionyl-tRNA (R03659, EC 6.1.1.10). Catalysed by methionyl-tRNA synthetase: Thet_0101.
* L-Methionyl-tRNA + 10-Formyltetrahydrofolate <=> Tetrahydrofolate + N-Formylmethionyl-tRNA (R03940, EC 2.1.2.9). Catalysed by methionyl-tRNA formyltransferase: Thet_1145.
* L-Phenylalanine => L-Phenylalanyl-tRNA(Phe). ATP + L-Phenylalanine + tRNA(Phe) <=> AMP + Diphosphate + L-Phenylalanyl-tRNA(Phe) (R03660, EC 6.1.1.20). Catalysed by phenylalanyl-tRNA synthetase alpha chain: Thet_0886; phenylalanyl-tRNA synthetase beta chain: Thet_0887.
* L-Proline => L-Prolyl-tRNA(Pro). ATP + L-Proline + tRNA(Pro) <=> AMP + Diphosphate + L-Prolyl-tRNA(Pro) (R03661, EC 6.1.1.15). Catalysed by prolyl-tRNA synthetase: Thet_2074.
* L-Serine => L-Seryl-tRNA(Ser). ATP + L-Serine + tRNA(Ser) <=> AMP + Diphosphate + L-Seryl-tRNA(Ser) (R03662, EC 6.1.1.11). Catalysed by seryl-tRNA synthetase: Thet_0029.
* L-Threonine => L-Threonyl-tRNA(Thr). ATP + L-Threonine + tRNA(Thr) <=> AMP + Diphosphate + L-Threonyl-tRNA(Thr) (R03663, EC 6.1.1.3). Catalysed by threonyl-tRNA synthetase: Thet_0879.
* L-Tryptophan => L-Tryptophanyl-tRNA(Trp). ATP + L-Tryptophan + tRNA(Trp) <=> AMP + Diphosphate + L-Tryptophanyl-tRNA(Trp) (R03664, EC 6.1.1.2). Catalysed by tryptophanyl-tRNA synthetase: Thet_1196.
* L-Valine => L-Valyl-tRNA(Val). ATP + L-Valine + tRNA(Val) <=> AMP + Diphosphate + L-Valyl-tRNA(Val) (R03665, EC 6.1.1.9). Catalysed by valyl-tRNA synthetase: Thet_0724.
* L-Aspartate => L-Aspartyl-tRNA(Asp). tRNA(Asp) + L-Aspartate + ATP <=> L-Aspartyl-tRNA(Asp) + Diphosphate + AMP (R05577, EC 6.1.1.12). Catalysed by aspartyl-tRNA synthetase: Thet_1430.
* L-Glutamate => L-Glutamyl-tRNA(Glu). tRNA(Glu) + L-Glutamate + ATP <=> L-Glutamyl-tRNA(Glu) + Diphosphate + AMP (R05578, EC 6.1.1.17, 6.1.1.24). Catalysed by glutamyl-tRNA synthetase: Thet_0833; nondiscriminating glutamyl-tRNA synthetase: Thet_2072.
* L-Serine => L-Seryl-tRNA(Sec). ATP + L-Serine + tRNA(Sec) <=> AMP + Diphosphate + L-Seryl-tRNA(Sec) (R08218, EC 6.1.1.11). Catalysed by seryl-tRNA synthetase: Thet_0029.

Other genes on the map:
* Thet_R0039: tRNA-Ala [K14218]
* Thet_R0066: tRNA-Ala [K14218]
* Thet_R0047: tRNA-Ala [K14218]
* Thet_R0018: tRNA-Arg [K14219]
* Thet_R0054: tRNA-Arg [K14219]
* Thet_R0003: tRNA-Arg [K14219]
* Thet_R0020: tRNA-Arg [K14219]
* Thet_R0026: tRNA-Arg [K14219]
* Thet_R0052: tRNA-Asn [K14220]
* Thet_R0062: tRNA-Asn [K14220]
* Thet_R0010: tRNA-Asn [K14220]
* Thet_R0035: tRNA-Asp [K14221]
* Thet_R0059: tRNA-Asp [K14221]
* Thet_R0038: tRNA-Cys [K14222]
* Thet_R0022: tRNA-Gln [K14223]
* Thet_R0032: tRNA-Gln [K14223]
* Thet_R0061: tRNA-Glu [K14224]
* Thet_R0069: tRNA-Glu [K14224]
* Thet_R0031: tRNA-Glu [K14224]
* Thet_R0011: tRNA-Gly [K14225]
* Thet_R0019: tRNA-Gly [K14225]
* Thet_R0025: tRNA-Gly [K14225]
* Thet_R0037: tRNA-Gly [K14225]
* Thet_R0021: tRNA-His [K14226]
* Thet_R0065: tRNA-Ile [K14227]
* Thet_R0072: tRNA-Leu [K14228]
* Thet_R0046: tRNA-Leu [K14228]
* Thet_R0030: tRNA-Leu [K14228]
* Thet_R0028: tRNA-Leu [K14228]
* Thet_R0024: tRNA-Leu [K14228]
* Thet_R0027: tRNA-Lys [K14229]
* Thet_R0023: tRNA-Lys [K14229]
* Thet_R0055: tRNA-Lys [K14229]
* Thet_R0070: tRNA-Met [K14230]
* Thet_R0071: tRNA-Met [K14230]
* Thet_R0051: tRNA-Met [K14230]
* Thet_R0060: tRNA-Met [K14230]
* Thet_R0036: tRNA-Phe [K14231]
* Thet_R0058: tRNA-Phe [K14231]
* Thet_R0040: tRNA-Pro [K14232]
* Thet_R0029: tRNA-Pro [K14232]
* Thet_R0015: tRNA-Pro [K14232]
* Thet_R0005: tRNA-Ser [K14233]
* Thet_R0001: tRNA-Ser [K14233]
* Thet_R0002: tRNA-Ser [K14233]
* Thet_R0004: tRNA-Ser [K14233]
* Thet_R0057: tRNA-Thr [K14234]
* Thet_R0068: tRNA-Thr [K14234]
* Thet_R0073: tRNA-Thr [K14234]
* Thet_R0041: tRNA-Trp [K14235]
* Thet_R0056: tRNA-Tyr [K14236]
* Thet_R0017: tRNA-Tyr [K14236]
* Thet_R0016: tRNA-Val [K14237]
* Thet_R0034: tRNA-Val [K14237]
* Thet_R0033: tRNA-Val [K14237]
* Thet_R0049: tRNA-Val [K14237]
